One subsystem of Model Exported from COBRA Toolbox (emilpaulitz/PCM), a genome-scale metabolic model of Arabidopsis thaliana: 3 reactions and 8 genes.

1. NADPH:NAD+ oxidoreductase, EC 1.6.1.1, 1.6.1.2, 1.6.1.3
   NAD+ + NADPH <-> NADH + NADP+  (chloroplast)

2. NADP+ 2'-phosphohydrolase, EC 3.1.3.108
   H2O, water + NADP+ -> NAD+ + Orthophosphate  (chloroplast)
   Genes: GRMZM5G839422_T01.CDS or GRMZM2G110063_T01.CDS or GRMZM2G110063_T02.CDS
   Note: Evidence and GPR from Uniprot or BRENDA

3. ATP:NADH 2'-phosphotransferase, EC 2.7.1.86
   Adenosine 5-triphosphate + NADH -> NADPH + Adenosine 5-diphosphate + H+, proton  (chloroplast)
   Genes: Potri.001G256100 or Potri.009G051500 or Potri.T085300 or Potri.011G104400 or Potri.T085900
   Note: Evidence and GPR from Uniprot or BRENDA

Subsystem: MetaCyc:NAD(P)/NADPH interconversion